One subsystem of Model Exported from COBRA Toolbox (jzavorskas/GCB_Diatom), a genome-scale metabolic model of an organism or community that the file does not name: 4 reactions and 1 gene.

1. Arachidonate:oxygen 15-oxidoreductase, EC 1.13.11.33
   O2 + Arachidonate -> 15(S)-HPETE  (vegetative cytoplasm)
   Genes: A3776_RS05825

2. Linoleate:oxygen 13-oxidoreductase, EC 1.13.11.12, 1.13.11.33
   O2 + Linoleate -> 13(S)-HPODE  (vegetative cytoplasm)
   Genes: A3776_RS05825

3. Arachidonate:oxygen 15-oxidoreductase, EC 1.13.11.33
   O2 + Arachidonate -> 15(S)-HPETE  (heterocyst cytoplasm)
   Genes: A3776_RS05825

4. Linoleate:oxygen 13-oxidoreductase, EC 1.13.11.12, 1.13.11.33
   O2 + Linoleate -> 13(S)-HPODE  (heterocyst cytoplasm)
   Genes: A3776_RS05825

Subsystem: Arachidonic acid metabolism